One subsystem of cmtKEGG (sysbiomics/Cordyceps_militaris-GEM), a genome-scale metabolic model of an organism or community that the file does not name: 27 reactions and 33 genes.

1. 2-oxoglutaramate amidohydrolase, EC 3.5.1.3, 3.5.1.111
   H2O + 2-Oxoglutaramate -> Ammonia + 2-Oxoglutarate  (system)
   Genes: CCM_00553
   Note: Included by getKEGGModelFromOrganism (without HMMs)

2. L-glutamate:NAD+ oxidoreductase (transaminating), EC 1.4.1.14
   NAD+ + 2 L-Glutamate <-> NADH + 2-Oxoglutarate + L-Glutamine + H+  (system)
   Genes: CCM_03495
   Note: Included by getKEGGModelFromOrganism (without HMMs)

3. L-Glutamate:NADP+ oxidoreductase (transaminating), EC 1.4.1.13
   NADP+ + 2 L-Glutamate <-> NADPH + 2-Oxoglutarate + L-Glutamine + H+  (system)
   Genes: CCM_03495
   Note: Included by getKEGGModelFromOrganism (without HMMs)

4. L-glutamate:NAD+ oxidoreductase (deaminating), EC 1.4.1.2, 1.4.1.3
   H2O + NAD+ + L-Glutamate <-> NADH + Ammonia + 2-Oxoglutarate + H+  (system)
   Genes: CCM_09444
   Note: Included by getKEGGModelFromOrganism (without HMMs)

5. L-Glutamate:NADP+ oxidoreductase (deaminating), EC 1.4.1.3, 1.4.1.4, 1.4.1.13
   H2O + NADP+ + L-Glutamate <-> NADPH + Ammonia + 2-Oxoglutarate + H+  (system)
   Genes: CCM_01384 or CCM_03495
   Note: Included by getKEGGModelFromOrganism (without HMMs)

6. L-Alanine:2-oxoglutarate aminotransferase, EC 2.6.1.2
   2-Oxoglutarate + L-Alanine <-> Pyruvate + L-Glutamate  (system)
   Genes: CCM_04522
   Note: Included by getKEGGModelFromOrganism (without HMMs)

7. L-Alanine:glyoxylate aminotransferase, EC 2.6.1.44
   L-Alanine + Glyoxylate <-> Pyruvate + Glycine  (system)
   Genes: CCM_00200
   Note: Included by getKEGGModelFromOrganism (without HMMs)

8. L-Glutamate:ammonia ligase (ADP-forming), EC 6.3.1.2
   ATP + Ammonia + L-Glutamate <-> ADP + Orthophosphate + L-Glutamine  (system)
   Genes: CCM_05697 or CCM_08119
   Note: Included by getKEGGModelFromOrganism (without HMMs)

9. L-glutamine amidohydrolase, EC 1.4.1.13, 1.4.7.1, 3.5.1.2, 3.5.1.38
   H2O + L-Glutamine <-> Ammonia + L-Glutamate  (system)
   Genes: CCM_07055 or CCM_04127 or CCM_04128
   Note: Included by getKEGGModelFromOrganism (without HMMs)

10. L-glutamate 1-carboxy-lyase (4-aminobutanoate-forming), EC 4.1.1.15
   L-Glutamate <-> CO2 + 4-Aminobutanoate  (system)
   Genes: CCM_06124 or CCM_08740 or CCM_08965
   Note: Included by getKEGGModelFromOrganism (without HMMs)

11. 4-aminobutanoate:2-oxoglutarate aminotransferase, EC 2.6.1.19
   2-Oxoglutarate + 4-Aminobutanoate <-> L-Glutamate + Succinate semialdehyde  (system)
   Genes: CCM_03453 or CCM_06829 or CCM_07295
   Note: Included by getKEGGModelFromOrganism (without HMMs)

12. L-Aspartate:2-oxoglutarate aminotransferase, EC 2.6.1.1
   2-Oxoglutarate + L-Aspartate <-> L-Glutamate + Oxaloacetate  (system)
   Genes: CCM_05388 or CCM_07489
   Note: Included by getKEGGModelFromOrganism (without HMMs)

13. HCO3-:L-glutamine amido-ligase (ADP-forming, carbamate-phosphorylating), EC 6.3.5.5
   H2O + 2 ATP + L-Glutamine + HCO3- <-> 2 ADP + Orthophosphate + L-Glutamate + Carbamoyl phosphate  (system)
   Genes: CCM_07055 or CCM_04127 or CCM_04128
   Note: Included by getKEGGModelFromOrganism (without HMMs)

14. L-aspartate:L-glutamine amido-ligase (AMP-forming), EC 6.3.5.4
   H2O + ATP + L-Aspartate + L-Glutamine <-> Diphosphate + AMP + L-Glutamate + L-Asparagine  (system)
   Genes: CCM_00509 or CCM_01521
   Note: Included by getKEGGModelFromOrganism (without HMMs)

15. (S)-1-pyrroline-5-carboxylate:NAD+ oxidoreductase, EC 1.2.1.88
   2 H2O + NAD+ + (S)-1-Pyrroline-5-carboxylate <-> NADH + L-Glutamate + H+  (system)
   Genes: CCM_06901
   Note: Included by getKEGGModelFromOrganism (without HMMs)

16. (S)-1-pyrroline-5-carboxylate:NADP+ oxidoreductase, EC 1.2.1.88
   2 H2O + NADP+ + (S)-1-Pyrroline-5-carboxylate <-> NADPH + L-Glutamate + H+  (system)
   Genes: CCM_06901
   Note: Included by getKEGGModelFromOrganism (without HMMs)

17. L-glutamine:D-fructose-6-phosphate isomerase (deaminating);, EC 2.6.1.16
   L-Glutamine + D-Fructose 6-phosphate <-> L-Glutamate + D-Glucosamine 6-phosphate  (system)
   Genes: CCM_07033
   Note: Included by getKEGGModelFromOrganism (without HMMs)

18. 5-phosphoribosylamine:diphosphate phospho-alpha-D-ribosyltransferase (glutamate-amidating), EC 2.4.2.14
   Diphosphate + L-Glutamate + 5-Phosphoribosylamine <-> H2O + L-Glutamine + 5-Phospho-alpha-D-ribose 1-diphosphate  (system)
   Genes: CCM_08738
   Note: Included by getKEGGModelFromOrganism (without HMMs)

19. L-Asparagine amidohydrolase, EC 3.5.1.1, 3.5.1.38, 3.5.5.4
   H2O + L-Asparagine <-> Ammonia + L-Aspartate  (system)
   Genes: CCM_02918
   Note: Included by getKEGGModelFromOrganism (without HMMs)

20. IMP:L-aspartate ligase (GDP-forming), EC 6.3.4.4
   GTP + L-Aspartate + IMP <-> Orthophosphate + GDP + N6-(1,2-Dicarboxyethyl)-AMP  (system)
   Genes: CCM_06768 or CCM_07353
   Note: Included by getKEGGModelFromOrganism (without HMMs)

21. N6-(1,2-dicarboxyethyl)AMP AMP-lyase (fumarate-forming), EC 4.3.2.2
   N6-(1,2-Dicarboxyethyl)-AMP <-> AMP + Fumarate  (system)
   Genes: CCM_05789
   Note: Included by getKEGGModelFromOrganism (without HMMs)

22. 2-(Nomega-L-arginino)succinate arginine-lyase (fumarate-forming), EC 4.3.2.1
   N-(L-Arginino)succinate <-> L-Arginine + Fumarate  (system)
   Genes: CCM_02430 or CCM_08039
   Note: Included by getKEGGModelFromOrganism (without HMMs)

23. carbamoyl-phosphate:L-aspartate carbamoyltransferase, EC 2.1.3.2
   L-Aspartate + Carbamoyl phosphate <-> Orthophosphate + N-Carbamoyl-L-aspartate  (system)
   Genes: CCM_04128
   Note: Included by getKEGGModelFromOrganism (without HMMs)

24. L-Citrulline:L-aspartate ligase (AMP-forming), EC 6.3.4.5
   ATP + L-Aspartate + L-Citrulline <-> Diphosphate + AMP + N-(L-Arginino)succinate  (system)
   Genes: CCM_02400
   Note: Included by getKEGGModelFromOrganism (without HMMs)

25. succinate-semialdehyde:NAD+ oxidoreductase, EC 1.2.1.16, 1.2.1.24
   H2O + NAD+ + Succinate semialdehyde <-> NADH + Succinate + H+  (system)
   Genes: CCM_01801 or CCM_05410
   Note: Included by getKEGGModelFromOrganism (without HMMs)

26. succinate-semialdehyde:NADP+ oxidoreductase, EC 1.2.1.16, 1.2.1.79
   H2O + NADP+ + Succinate semialdehyde <-> NADPH + Succinate + H+  (system)
   Genes: CCM_01801 or CCM_05410
   Note: Included by getKEGGModelFromOrganism (without HMMs)

27. 2-oxosuccinamate amidohydrolase, EC 3.5.1.3
   H2O + 2-Oxosuccinamate -> Ammonia + Oxaloacetate  (system)
   Genes: CCM_00553
   Note: Included by getKEGGModelFromOrganism (without HMMs)

Genes: CCM_03495, CCM_09444, CCM_01384, CCM_05697, CCM_08119, CCM_07055, CCM_04127, CCM_04128, CCM_04522, CCM_06124, CCM_08740, CCM_08965, CCM_00553, CCM_05388, CCM_07489, CCM_00200, CCM_02918, CCM_00509, CCM_01521, CCM_06901, CCM_01801, CCM_05410, CCM_07033, CCM_08738, CCM_05789, CCM_02430, CCM_08039, CCM_06768, CCM_07353, CCM_03453, CCM_06829, CCM_07295, CCM_02400

Subsystem: Alanine, aspartate and glutamate metabolism